ICLAU Benito-Vaquerizo (cobra) (asuazos/Tesis_DIB): Pentose and glucuronate interconversions
Organism: an organism or community that the file does not name
9 reactions and 11 genes.
The model file names no subsystems; reactions are grouped by the subsystem or pathway that their identifiers have in BiGG, VMH, KEGG or MetaCyc, so a group may be only a fragment of its pathway.

1. UTP:alpha-D-glucose-1-phosphate uridylyltransferase, EC 2.7.7.9
   UTP + Glucose-1-phosphate <=> diphosphate(4-) + UDP-glucose  (cytosol_auto)
   Genes: CAETHG_RS06335 or CAETHG_RS12420

2. D-Xylose ketol-isomerase, EC 5.3.1.5
   Xylose <=> D-Lyxulose  (cytosol_auto)
   Genes: CAETHG_RS19290

3. ATP:D-xylulose 5-phosphotransferase, EC 2.7.1.17
   ATP + D-Lyxulose <=> ADP + D-Xylulose5-phosphate  (cytosol_auto)
   Genes: CAETHG_RS17650 or CAETHG_RS19295 or CAETHG_RS15945

4. L-ribulose-5-phosphate 4-epimerase, EC 5.1.3.4
   L-ribulose-5-phosphate <=> D-Xylulose5-phosphate  (cytosol_auto)
   Genes: CAETHG_RS10970

5. ATP:D-ribulose 5-phosphotransferase, EC 2.7.1.16, 2.7.1.47
   ATP + D-Ribulose <=> ADP + D-Ribulose5-phosphate  (cytosol_auto)
   Genes: CAETHG_RS10975

6. L-Arabitol:NADP+ 1-oxidoreductase, EC 1.1.1.21
   NADP+ + L-Lyxitol <=> L-Arabinose + H+ + NADPH  (cytosol_auto)
   Genes: CAETHG_RS19085

7. L-Arabinose ketol-isomerase, EC 5.3.1.4
   L-Arabinose <=> L-Ribulose  (cytosol_auto)
   Genes: CAETHG_RS10965

8. ATP:L-ribulose 5-phosphotransferase, EC 2.7.1.16
   ATP + L-Ribulose <=> ADP + L-ribulose-5-phosphate  (cytosol_auto)
   Genes: CAETHG_RS10975

9. ATP:L-rhamnulose 1-phosphotransferase, EC 2.7.1.5
   ATP + L-Lyxulose <=> ADP + L-Xylulose 1-phosphate  (cytosol_auto)
   Genes: CAETHG_RS10205